palmitate biosynthesis I (type I fatty acid synthase) in Mycosarcoma maydis
Subsystem of Ustilago Maydis Genome-Scale Metabolic Model (iAMB-RWTH-Aachen/Ustilago_maydis-GEM), a genome-scale metabolic model of Mycosarcoma maydis. It holds 28 reactions and 14 genes.

reaction | equation | compartment | EC | gene rule | PMID
RXN-9648: 3-oxo-hexanoyl-[acyl-carrier protein] synthase | a butyryl-[acp] + malonyl-CoA + H+ => a 3-oxo-hexanoyl-[acp] + CO2 + CoA | cytoplasm | 2.3.1.41, 2.3.1.85, 2.3.1.86 | um06460 | -
RXN-9518: (3R)-3-Hydroxyhexanoyl-[acyl-carrier-protein]:NADP+ oxidoreductase | a 3-oxo-hexanoyl-[acp] + NADPH + H+ => an (R)-3-hydroxyhexanoyl-[acp] + NADP+ | cytoplasm | 1.1.1.100, 2.3.1.85, 2.3.1.86 | (um04133) or (um05590) or (um11693) or (um02182) or (um06460) or (um00092) or (um00095) or (um00256) or (um06186) or (um10252) or (um10483) or (um10898) | -
RXN-9520: (3R)-3-Hydroxybutanoyl-[acyl-carrier-protein] hydro-lyase | an (R)-3-hydroxyhexanoyl-[acp] => a trans hex-2-enoyl-[acp] + H2O | cytoplasm | 2.3.1.85, 2.3.1.86, 4.2.1.59 | um06460 | -
RXN-9521: Hexanoyl-[acyl-carrier protein]:oxoacyl- and enoyl-reducing and | a trans hex-2-enoyl-[acp] + NADPH + H+ => a hexanoyl-[acyl-carrier-protein] + NADP+ | cytoplasm | 1.3.1.10, 1.3.1.39, 2.3.1.85, 2.3.1.86 | um06460 | -
RXN-9650: 3-oxo-octanoyl-[acyl-carrier protein] synthase | a hexanoyl-[acyl-carrier-protein] + malonyl-CoA + H+ => a 3-oxo-octanoyl-[acp] + CO2 + CoA | cytoplasm | 2.3.1.41, 2.3.1.85, 2.3.1.86 | um06460 | -
RXN-9524: 3-oxo-octanoyl-[acyl-carrier protein] reductase | a 3-oxo-octanoyl-[acp] + NADPH + H+ => a (R)-3-hydroxyoctanoyl-[acp] + NADP+ | cytoplasm | 1.1.1.100, 2.3.1.85, 2.3.1.86 | (um04133) or (um05590) or (um11693) or (um02182) or (um06460) or (um00092) or (um00095) or (um00256) or (um06186) or (um10252) or (um10483) or (um10898) | -
_4.2.1.59-RXN: 4.2.1.59-RXN | a (R)-3-hydroxyoctanoyl-[acp] => a trans oct-2-enoyl-[acp] + H2O | cytoplasm | 2.3.1.85, 2.3.1.86, 4.2.1.59 | um06460 | -
RXN-9526: Octanoyl-[acyl-carrier protein]:malonyl-CoA | a trans oct-2-enoyl-[acp] + NADPH + H+ => an octanoyl-[acp] + NADP+ | cytoplasm | 1.3.1.10, 1.3.1.39, 2.3.1.85, 2.3.1.86 | um06460 | -
RXN-9651: 3-oxo-decanoyl-[acyl-carrier protein] synthase | an octanoyl-[acp] + malonyl-CoA + H+ => a 3-oxo-decanoyl-[acp] + CO2 + CoA | cytoplasm | 2.3.1.41, 2.3.1.85, 2.3.1.86 | um06460 | -
RXN-9528: (3R)-3-Hydroxydecanoyl-[acyl-carrier-protein]:NADP+ oxidoreductase | a 3-oxo-decanoyl-[acp] + NADPH + H+ => an (R)-3-hydroxydecanoyl-[acp] + NADP+ | cytoplasm | 1.1.1.100, 2.3.1.85, 2.3.1.86 | (um04133) or (um05590) or (um11693) or (um02182) or (um06460) or (um00092) or (um00095) or (um00256) or (um06186) or (um10252) or (um10483) or (um10898) | -
RXN-9655: (3R)-3-hydroxydecanoyl-[acyl-carrier protein] hydro-lyase | an (R)-3-hydroxydecanoyl-[acp] => a trans-delta2-decenoyl-[acp] + H2O | cytoplasm | 2.3.1.85, 2.3.1.86, 4.2.1.59 | um06460 | -
RXN-9530: trans-delta2-decenoyl-[acp]reductase | a trans-delta2-decenoyl-[acp] + NADPH + H+ => a decanoyl-[acp] + NADP+ | cytoplasm | 1.3.1.10, 1.3.1.39, 2.3.1.85, 2.3.1.86 | um06460 | -
RXN-9652: 3-oxo-dodecanoyl-[acyl-carrier protein] synthase | a decanoyl-[acp] + malonyl-CoA + H+ => a 3-oxo-dodecanoyl-[acp] + CO2 + CoA | cytoplasm | 2.3.1.41, 2.3.1.85, 2.3.1.86 | um06460 | -
RXN-9532: (3R)-3-Hydroxydodecanoyl-[acyl-carrier-protein]:NADP+ oxidoreductase | a 3-oxo-dodecanoyl-[acp] + NADPH + H+ => a (R)-3-hydroxydodecanoyl-[acp] + NADP+ | cytoplasm | 1.1.1.100, 2.3.1.85, 2.3.1.86 | (um04133) or (um05590) or (um11693) or (um02182) or (um06460) or (um00092) or (um00095) or (um00256) or (um06186) or (um10252) or (um10483) or (um10898) | -
RXN-9533: (3R)-3-Hydroxybutanoyl-[acyl-carrier-protein] hydro-lyase | a (R)-3-hydroxydodecanoyl-[acp] => a trans dodec-2-enoyl-[acp] + H2O | cytoplasm | 2.3.1.85, 2.3.1.86, 4.2.1.59 | um06460 | -
RXN-9534: Dodecanoyl-[acyl-carrier protein]: malonyl-CoA | a trans dodec-2-enoyl-[acp] + NADPH + H+ => a dodecanoyl-[acp] + NADP+ | cytoplasm | 1.3.1.10, 1.3.1.39, 2.3.1.85, 2.3.1.86 | um06460 | -
RXN-9653: 3-oxo-meristoyl-[acyl-carrier protein] synthase | a dodecanoyl-[acp] + malonyl-CoA + H+ => a 3-oxo-myristoyl-[acp] + CO2 + CoA | cytoplasm | 2.3.1.41, 2.3.1.85, 2.3.1.86 | um06460 | -
RXN-9536: (3R)-3-Hydroxytetradecanoyl-[acyl-carrier-protein]:NADP+ | a 3-oxo-myristoyl-[acp] + NADPH + H+ => an (3R)-3-hydroxymyristoyl-[acp] + NADP+ | cytoplasm | 1.1.1.100, 2.3.1.85, 2.3.1.86 | (um04133) or (um05590) or (um11693) or (um02182) or (um06460) or (um00092) or (um00095) or (um00256) or (um06186) or (um10252) or (um10483) or (um10898) | -
RXN-9537: (3R)-3-Hydroxypalmitoyl-[acyl-carrier-protein] hydro-lyase | an (3R)-3-hydroxymyristoyl-[acp] => a trans tetradec-2-enoyl-[acp] + H2O | cytoplasm | 2.3.1.85, 2.3.1.86, 4.2.1.59 | um06460 | -
RXN-9538: enoyl-[acyl-carrier-protein] reductase (NADPH) (n-C14:0) | a trans tetradec-2-enoyl-[acp] + NADPH + H+ => a myristoyl-[acp] + NADP+ | cytoplasm | 1.3.1.10, 1.3.1.39, 2.3.1.85, 2.3.1.86 | um06460 | -
RXN-9654: 3-oxo-palmitoyl-[acyl-carrier protein] synthase | a myristoyl-[acp] + malonyl-CoA + H+ => a 3-oxo-palmitoyl-[acp] + CO2 + CoA | cytoplasm | 2.3.1.41, 2.3.1.85, 2.3.1.86 | um06460 | -
RXN-9540: 3-oxo-palmitoyl-[acyl-carrier protein] reductase | a 3-oxo-palmitoyl-[acp] + NADPH + H+ => an (R)-3-hydroxypalmitoyl-[acp] + NADP+ | cytoplasm | 1.1.1.100, 2.3.1.85, 2.3.1.86 | (um04133) or (um05590) or (um11693) or (um02182) or (um06460) or (um00092) or (um00095) or (um00256) or (um06186) or (um10252) or (um10483) or (um10898) | -
_4.2.1.61-RXN: 4.2.1.61-RXN | an (R)-3-hydroxypalmitoyl-[acp] => H2O + a trans hexadecenoyl-[acp] | cytoplasm | 2.3.1.85, 2.3.1.86, 4.2.1.59 | um06460 | -
RXN-9542: enoyl-[acyl-carrier-protein] reductase (NADPH) (n-C16:0) | a trans hexadecenoyl-[acp] + NADPH + H+ => a palmitoyl-[acp] + NADP+ | cytoplasm | 1.3.1.10, 1.3.1.39, 2.3.1.85, 2.3.1.86 | um06460 | -
RXN-9549: fatty-acyl-ACP hydrolase | a palmitoyl-[acp] + H2O => palmitate + a holo-[acyl-carrier protein] + H+ | cytoplasm | 3.1.2.14 | - | -
RXN3O-9780 | a palmitoyl-[acp] + CoA => palmitoyl-CoA + a holo-[acyl-carrier protein] | cytoplasm | 2.3.1.- | (um10339) or (um06460) | -
PALMITOYL-COA-HYDROLASE-RXN: Palmitoyl-CoA hydrolase | palmitoyl-CoA + H2O => H+ + palmitate + CoA | cytoplasm | 3.1.2.2 | um00334 | -
_3.1.2.21-RXN: 3.1.2.21-RXN | a dodecanoyl-[acp] + H2O => a holo-[acyl-carrier protein] + laurate + H+ | cytoplasm | 3.1.2.21 | - | -